Biosynthesis of vancomycin group antibiotics in Mycobacterium tuberculosis KZN 605
Subsystem of Path2Models BMID000000142107, a genome-scale metabolic model of Mycobacterium tuberculosis KZN 605. It holds 1 reaction and 2 genes.
The model assigns no subsystems; reactions are grouped by the KEGG pathway of their KEGG reaction, so a group may be only a fragment of its pathway. Arrows are two-way because the pipeline did not curate directions.

- H2O + dTDP-4-dehydro-6-deoxy-alpha-D-glucose <-> dTDP-alpha-D-glucose in the intracellular. dTDPglucose 4,6-hydro-lyase (EC 4.2.1.46), encoded by TBXG_003484 or TBXG_003801.

Genes: TBXG_003484, TBXG_003801